A KEGG organism pathway
Organism: Fragaria vesca (woodland strawberry) (Eukaryotes > Plants > Eudicots > Rose family)
Genes are placed on KEGG's reference pathway by orthology. The organism may not use every step.

Reaction sequence 1:
1. CO2 + D-Ribulose 1,5-bisphosphate => 3-Phospho-D-glycerate. D-Ribulose 1,5-bisphosphate + CO2 + H2O <=> 2 3-Phospho-D-glycerate (R00024, EC 4.1.1.39). Catalysed by ribulose-bisphosphate carboxylase large chain: 101304440, rbcL (10251527); ribulose-bisphosphate carboxylase small chain: 101290860, 101303987, 101315253.
2. 3-Phospho-D-glycerate <=> 3-Phospho-D-glyceroyl phosphate. ATP + 3-Phospho-D-glycerate <=> ADP + 3-Phospho-D-glyceroyl phosphate (R01512, EC 2.7.2.3). Catalysed by phosphoglycerate kinase: 101309082, 101309379, 101313150.
3. 3-Phospho-D-glyceroyl phosphate <=> D-Glyceraldehyde 3-phosphate. D-Glyceraldehyde 3-phosphate + Orthophosphate + NAD+ <=> 3-Phospho-D-glyceroyl phosphate + NADH + H+ (R01061, EC 1.2.1.12). Catalysed by glyceraldehyde 3-phosphate dehydrogenase (phosphorylating): 101296832, 101301120, 101302473, 101304611. Alternatively: D-Glyceraldehyde 3-phosphate + Orthophosphate + NADP+ <=> 3-Phospho-D-glyceroyl phosphate + NADPH + H+ (R01063, EC 1.2.1.13). Catalysed by glyceraldehyde-3-phosphate dehydrogenase (NADP+) (phosphorylating): 101296006, 101307033.
4. D-Glyceraldehyde 3-phosphate <=> Glycerone phosphate (R01015, EC 5.3.1.1). Catalysed by triosephosphate isomerase (TIM): 101292422, 101302885, 101311222.
5. D-Glyceraldehyde 3-phosphate + Glycerone phosphate <=> D-Fructose 1,6-bisphosphate. D-Fructose 1,6-bisphosphate <=> Glycerone phosphate + D-Glyceraldehyde 3-phosphate (R01068, EC 4.1.2.13). Catalysed by fructose-bisphosphate aldolase, class I: 101299626, 101300606, 101302070, 101304014, 101304303.
6. D-Fructose 1,6-bisphosphate => D-Fructose 6-phosphate. D-Fructose 1,6-bisphosphate + H2O <=> D-Fructose 6-phosphate + Orthophosphate (R00762, EC 3.1.3.11). Catalysed by fructose-1,6-bisphosphatase I: 101297396, 101298526, 101308628.
7. D-Fructose 6-phosphate + D-Glyceraldehyde 3-phosphate <=> D-Erythrose 4-phosphate + D-Xylulose 5-phosphate (R01067, EC 2.2.1.1). Catalysed by transketolase: 101297772.
8. D-Erythrose 4-phosphate + Glycerone phosphate => Sedoheptulose 1,7-bisphosphate. Sedoheptulose 1,7-bisphosphate <=> Glycerone phosphate + D-Erythrose 4-phosphate (R01829, EC 4.1.2.13). Catalysed by fructose-bisphosphate aldolase, class I: 101299626, 101300606, 101302070, 101304014, 101304303.
9. From the product of step 7: D-Erythrose 4-phosphate + D-Fructose 6-phosphate <=> Sedoheptulose 7-phosphate + D-Glyceraldehyde 3-phosphate. Sedoheptulose 7-phosphate + D-Glyceraldehyde 3-phosphate <=> D-Erythrose 4-phosphate + D-Fructose 6-phosphate (R08575, EC 2.2.1.2). Catalysed by transaldolase: 101305036, 101314946.
10. From the product of step 8: Sedoheptulose 1,7-bisphosphate => Sedoheptulose 7-phosphate. Sedoheptulose 1,7-bisphosphate + H2O <=> Sedoheptulose 7-phosphate + Orthophosphate (R01845, EC 3.1.3.37). Catalysed by sedoheptulose-bisphosphatase: 101293139, 101308648.
11. Sedoheptulose 7-phosphate + D-Glyceraldehyde 3-phosphate <=> D-Ribose 5-phosphate + D-Xylulose 5-phosphate (R01641, EC 2.2.1.1). Catalysed by transketolase: 101297772.
12. D-Ribose 5-phosphate <=> D-Ribulose 5-phosphate (R01056, EC 5.3.1.6). Catalysed by ribose 5-phosphate isomerase A: 101291510, 101293480, 101300356, 101313549.
13. From the product of step 11: D-Xylulose 5-phosphate <=> D-Ribulose 5-phosphate. D-Ribulose 5-phosphate <=> D-Xylulose 5-phosphate (R01529, EC 5.1.3.1). Catalysed by ribulose-phosphate 3-epimerase: 101291269, 101294487, 101298126.
14. D-Ribulose 5-phosphate => D-Ribulose 1,5-bisphosphate. ATP + D-Ribulose 5-phosphate <=> ADP + D-Ribulose 1,5-bisphosphate (R01523, EC 2.7.1.19). Catalysed by phosphoribulokinase: 101311094.

Reaction sequence 2:
1. D-Ribulose 1,5-bisphosphate => 2-Phosphoglycolate + 3-Phospho-D-glycerate. D-Ribulose 1,5-bisphosphate + Oxygen <=> 3-Phospho-D-glycerate + 2-Phosphoglycolate (R03140, EC 4.1.1.39). Catalysed by ribulose-bisphosphate carboxylase large chain: 101304440, rbcL; ribulose-bisphosphate carboxylase small chain: 101290860, 101303987, 101315253.
2. 2-Phosphoglycolate => Glycolate. 2-Phosphoglycolate + H2O <=> Glycolate + Orthophosphate (R01334, EC 3.1.3.18). Catalysed by phosphoglycolate phosphatase: 101294770, 101304073.
3. Glycolate + Oxygen <=> Glyoxylate + Hydrogen peroxide (R00475, EC 1.1.3.15). Catalysed by (S)-2-hydroxy-acid oxidase: 101292384, 101295602, 101306940, 101307228, 101307515.
4. Hydrogen peroxide => Oxygen. 2 Hydrogen peroxide <=> Oxygen + 2 H2O (R00009, EC 1.11.1.6). Catalysed by catalase: 101298322.
5. From the product of step 3: Glyoxylate + L-Glutamate => 2-Oxoglutarate + Glycine. Glycine + 2-Oxoglutarate <=> Glyoxylate + L-Glutamate (R00372, EC 2.6.1.4, 2.6.1.44). Catalysed by alanine-glyoxylate transaminase / (R)-3-amino-2-methylpropionate-pyruvate transaminase: 101305858, 101308190; alanine-glyoxylate transaminase / serine-glyoxylate transaminase / serine-pyruvate transaminase: 101308151; glutamate--glyoxylate aminotransferase: 101304831.
- Alternative to step 5: Glyoxylate => Glycine. L-Alanine + Glyoxylate <=> Pyruvate + Glycine (R00369, EC 2.6.1.44). Catalysed by alanine-glyoxylate transaminase / (R)-3-amino-2-methylpropionate-pyruvate transaminase: 101305858, 101308190; alanine-glyoxylate transaminase / serine-glyoxylate transaminase / serine-pyruvate transaminase: 101308151; glutamate--glyoxylate aminotransferase: 101304831.
6. Glycine => L-Serine. 5,10-Methylenetetrahydrofolate + Glycine + H2O <=> Tetrahydrofolate + L-Serine (R00945, EC 2.1.2.1). Catalysed by glycine hydroxymethyltransferase: 101297180, 101297877, 101302297, 101303114, 101307837, 101310745.
7. L-Serine + Glyoxylate <=> Hydroxypyruvate + Glycine (R00588, EC 2.6.1.45). Catalysed by alanine-glyoxylate transaminase / serine-glyoxylate transaminase / serine-pyruvate transaminase: 101308151.
8. Hydroxypyruvate => D-Glycerate. D-Glycerate + NAD+ <=> Hydroxypyruvate + NADH + H+ (R01388, EC 1.1.1.29, 1.1.1.81). Catalysed by glycerate dehydrogenase: 101293623; glyoxylate/hydroxypyruvate reductase: 101306855, 101311523, 101311808. Alternatively: D-Glycerate + NADP+ <=> Hydroxypyruvate + NADPH + H+ (R01392, EC 1.1.1.79, 1.1.1.81). Catalysed by glyoxylate/hydroxypyruvate reductase: 101306855, 101311523, 101311808; glyoxylate/succinic semialdehyde reductase: 101294441, 101309364.
9. D-Glycerate => 3-Phospho-D-glycerate. ATP + D-Glycerate <=> ADP + 3-Phospho-D-glycerate (R01514, EC 2.7.1.31). Catalysed by D-glycerate 3-kinase: 101303917.
10. From the product of step 7: Glycine => Ammonia. Glycine + Tetrahydrofolate + NAD+ <=> 5,10-Methylenetetrahydrofolate + Ammonia + CO2 + NADH + H+ (R01221, EC 1.4.1.27). Catalysed by glycine cleavage system P protein (glycine dehydrogenase): 101308733; dihydrolipoyl dehydrogenase: 101293278, 101312911; glycine cleavage system T protein (aminomethyltransferase): 101297911; glycine cleavage system H protein: 101311118, 101314442, 101314855.

Reaction sequence 3:
1. beta-D-Glucose 6-phosphate => D-Glucono-1,5-lactone 6-phosphate. beta-D-Glucose 6-phosphate + NADP+ <=> D-Glucono-1,5-lactone 6-phosphate + NADPH + H+ (R02736, EC 1.1.1.363, 1.1.1.49). Catalysed by glucose-6-phosphate 1-dehydrogenase: 101292661, 101303345, 101307514, 101308295, 101310247. Alternatively: beta-D-Glucose 6-phosphate + NAD+ <=> D-Glucono-1,5-lactone 6-phosphate + NADH + H+ (R10907, EC 1.1.1.363). Catalysed by glucose-6-phosphate 1-dehydrogenase: 101292661, 101303345, 101307514, 101308295, 101310247.
2. D-Glucono-1,5-lactone 6-phosphate => 6-Phospho-D-gluconate. D-Glucono-1,5-lactone 6-phosphate + H2O <=> 6-Phospho-D-gluconate (R02035, EC 3.1.1.31). Catalysed by 6-phosphogluconolactonase: 101306035, 101314511.
3. 6-Phospho-D-gluconate => D-Ribulose 5-phosphate. 6-Phospho-D-gluconate + NADP+ <=> D-Ribulose 5-phosphate + CO2 + NADPH + H+ (R01528, EC 1.1.1.44). Catalysed by 6-phosphogluconate dehydrogenase: 101303142, 101309045. Alternatively: 6-Phospho-D-gluconate + NAD+ <=> D-Ribulose 5-phosphate + CO2 + NADH + H+ (R10221, EC 1.1.1.343). Catalysed by 6-phosphogluconate dehydrogenase: 101303142, 101309045.
4. D-Ribulose 5-phosphate <=> D-Xylulose 5-phosphate. Reaction R01529 (101291269, 101294487, 101298126), as in step 13 of reaction sequence 1.
5. From the product of step 3: D-Ribulose 5-phosphate <=> D-Ribose 5-phosphate. Reaction R01056 (101291510, 101293480, 101300356, 101313549), as in step 12 of reaction sequence 1.
6. D-Ribose 5-phosphate + D-Xylulose 5-phosphate <=> Sedoheptulose 7-phosphate + D-Glyceraldehyde 3-phosphate. Reaction R01641 (101297772), as in step 11 of reaction sequence 1.
7. Sedoheptulose 7-phosphate + D-Glyceraldehyde 3-phosphate <=> D-Erythrose 4-phosphate + D-Fructose 6-phosphate. Reaction R08575 (101305036, 101314946), as in step 9 of reaction sequence 1.
8. D-Erythrose 4-phosphate + D-Xylulose 5-phosphate <=> D-Fructose 6-phosphate + D-Glyceraldehyde 3-phosphate. Reaction R01067 (101297772), as in step 7 of reaction sequence 1.
9. D-Fructose 6-phosphate <=> alpha-D-Glucose 6-phosphate. alpha-D-Glucose 6-phosphate <=> D-Fructose 6-phosphate (R13199, EC 5.3.1.9). Catalysed by glucose-6-phosphate isomerase: 101301360, 101314663.
10. alpha-D-Glucose 6-phosphate <=> beta-D-Glucose 6-phosphate (R02739, EC 5.3.1.9). Catalysed by glucose-6-phosphate isomerase: 101301360, 101314663.

Reaction sequence 4:
1. alpha-D-Glucose => alpha-D-Glucose 6-phosphate. ATP + alpha-D-Glucose <=> ADP + alpha-D-Glucose 6-phosphate (R01786, EC 2.7.1.1). Catalysed by hexokinase: 101297661, 101302670, 101304625, 101308249.
2. alpha-D-Glucose 6-phosphate <=> D-Fructose 6-phosphate. Reaction R13199 (101301360, 101314663), as in step 9 of reaction sequence 3.
3. D-Fructose 6-phosphate => D-Fructose 1,6-bisphosphate. ATP + D-Fructose 6-phosphate <=> ADP + D-Fructose 1,6-bisphosphate (R00756, EC 2.7.1.11). Catalysed by 6-phosphofructokinase 1: 101293744, 101296609, 101299783, 101301920, 101303154, 101306411.
4. D-Fructose 1,6-bisphosphate <=> Glycerone phosphate + D-Glyceraldehyde 3-phosphate. Reaction R01068 (101299626, 101300606, 101302070, 101304014, 101304303), as in step 5 of reaction sequence 1.
5. Glycerone phosphate <=> D-Glyceraldehyde 3-phosphate. Reaction R01015 (101292422, 101302885, 101311222), as in step 4 of reaction sequence 1.
6. D-Glyceraldehyde 3-phosphate <=> 3-Phospho-D-glyceroyl phosphate. Reaction R01061 (101296832, 101301120, 101302473, 101304611), as in step 3 of reaction sequence 1. Alternatively: Reaction R01063 (101296006, 101307033), as in step 3 of reaction sequence 1.
7. 3-Phospho-D-glyceroyl phosphate <=> 3-Phospho-D-glycerate. Reaction R01512 (101309082, 101309379, 101313150), as in step 2 of reaction sequence 1.
8. 3-Phospho-D-glycerate <=> 2-Phospho-D-glycerate. 2-Phospho-D-glycerate <=> 3-Phospho-D-glycerate (R01518, EC 5.4.2.11, 5.4.2.12). Catalysed by 2,3-bisphosphoglycerate-dependent phosphoglycerate mutase: 101307636, 101309348; 2,3-bisphosphoglycerate-independent phosphoglycerate mutase: 101294379; 2,3-bisphosphoglycerate-dependent phosphoglycerate mutase: 101296432.
9. 2-Phospho-D-glycerate <=> Phosphoenolpyruvate. 2-Phospho-D-glycerate <=> Phosphoenolpyruvate + H2O (R00658, EC 4.2.1.11). Catalysed by enolase 1/2/3: 101291767, 101299584, 101308001, 101312130.
10. Phosphoenolpyruvate => Pyruvate. ATP + Pyruvate <=> ADP + Phosphoenolpyruvate (R00200, EC 2.7.1.40). Catalysed by pyruvate kinase: 101291338, 101300952, 101300962, 101300965, 101303798, 101307487, 101310390, 101310779, 101311878.

Reaction sequence 5:
1. Acetyl-CoA + Oxaloacetate <=> Citrate. Citrate + CoA <=> Acetyl-CoA + H2O + Oxaloacetate (R00351, EC 2.3.3.1). Catalysed by citrate synthase: 101299699, 101306555.
2. Citrate => Isocitrate. Citrate <=> cis-Aconitate + H2O (R01325, EC 4.2.1.3). Catalysed by aconitate hydratase: 101291564, 101312476. Then: Isocitrate <=> cis-Aconitate + H2O (R01900, EC 4.2.1.3). Catalysed by aconitate hydratase: 101291564, 101312476. Alternatively: Citrate <=> Isocitrate (R01324, EC 4.2.1.3). Catalysed by aconitate hydratase: 101291564, 101312476.
3. Isocitrate => 2-Oxoglutarate. Isocitrate + NADP+ <=> Oxalosuccinate + NADPH + H+ (R01899, EC 1.1.1.42). Catalysed by isocitrate dehydrogenase: 101294402, 101295968, 101296705, 101303399. Then: Oxalosuccinate <=> 2-Oxoglutarate + CO2 (R00268, EC 1.1.1.42). Catalysed by isocitrate dehydrogenase: 101294402, 101295968, 101296705, 101303399. Alternatively: Isocitrate + NADP+ <=> 2-Oxoglutarate + CO2 + NADPH + H+ (R00267, EC 1.1.1.42). Catalysed by isocitrate dehydrogenase: 101294402, 101295968, 101296705, 101303399. Alternatively: Isocitrate + NAD+ <=> 2-Oxoglutarate + CO2 + NADH + H+ (R00709, EC 1.1.1.41). Catalysed by isocitrate dehydrogenase (NAD+): 101290789, 101297305, 101303449.
4. 2-Oxoglutarate + Enzyme N6-(lipoyl)lysine => [Dihydrolipoyllysine-residue succinyltransferase] S-succinyldihydrolipoyllysine. 2-Oxoglutarate + Thiamin diphosphate <=> 3-Carboxy-1-hydroxypropyl-ThPP + CO2 (R00621, EC 1.2.4.2). Catalysed by 2-oxoglutarate dehydrogenase E1 component: 101299420, 101299709. Then: 3-Carboxy-1-hydroxypropyl-ThPP + Enzyme N6-(lipoyl)lysine <=> [Dihydrolipoyllysine-residue succinyltransferase] S-succinyldihydrolipoyllysine + Thiamin diphosphate (R03316, EC 1.2.4.2). Catalysed by 2-oxoglutarate dehydrogenase E1 component: 101299420, 101299709. Alternatively: 2-Oxoglutarate + Enzyme N6-(lipoyl)lysine <=> [Dihydrolipoyllysine-residue succinyltransferase] S-succinyldihydrolipoyllysine + CO2 (R01700, EC 1.2.4.2). Catalysed by 2-oxoglutarate dehydrogenase E1 component: 101299420, 101299709.
5. [Dihydrolipoyllysine-residue succinyltransferase] S-succinyldihydrolipoyllysine => Succinyl-CoA + Enzyme N6-(dihydrolipoyl)lysine. Succinyl-CoA + Enzyme N6-(dihydrolipoyl)lysine <=> CoA + [Dihydrolipoyllysine-residue succinyltransferase] S-succinyldihydrolipoyllysine (R02570, EC 2.3.1.61). Catalysed by 2-oxoglutarate dehydrogenase E2 component (dihydrolipoamide succinyltransferase): 101295165, 101314639.
6. Enzyme N6-(dihydrolipoyl)lysine => Enzyme N6-(lipoyl)lysine. Enzyme N6-(dihydrolipoyl)lysine + NAD+ <=> Enzyme N6-(lipoyl)lysine + NADH + H+ (R07618, EC 1.8.1.4). Catalysed by dihydrolipoyl dehydrogenase: 101293278, 101312911.
7. Succinyl-CoA <=> Succinate. GTP + Succinate + CoA <=> GDP + Orthophosphate + Succinyl-CoA (R00432, EC 6.2.1.4). Catalysed by succinyl-CoA synthetase alpha subunit: 101311669; succinyl-CoA synthetase beta subunit: 101295668. Alternatively: ITP + Succinate + CoA <=> IDP + Orthophosphate + Succinyl-CoA (R00727, EC 6.2.1.4). Catalysed by succinyl-CoA synthetase alpha subunit: 101311669; succinyl-CoA synthetase beta subunit: 101295668.
8. Succinate <=> Fumarate. Quinone + Succinate <=> Hydroquinone + Fumarate (R02164, EC 1.3.5.1). Catalysed by succinate dehydrogenase (ubiquinone) flavoprotein subunit: 101303935; succinate dehydrogenase (ubiquinone) iron-sulfur subunit: 101292144, 101306180; succinate dehydrogenase (ubiquinone) cytochrome b560 subunit: 101297104; succinate dehydrogenase (ubiquinone) subunit 4: 101313081.
9. Fumarate <=> (S)-Malate. (S)-Malate <=> Fumarate + H2O (R01082, EC 4.2.1.2). Catalysed by fumarate hydratase, class II: 101291884.
10. (S)-Malate <=> Oxaloacetate. (S)-Malate + NAD+ <=> Oxaloacetate + NADH + H+ (R00342, EC 1.1.1.37). Catalysed by malate dehydrogenase: 101301095, 101304255; malate dehydrogenase: 101292674, 101302203, 101303225, 101310653, 101312517.

Reaction sequence 6:
1. Phosphoenolpyruvate => Oxaloacetate. Orthophosphate + Oxaloacetate <=> H2O + Phosphoenolpyruvate + CO2 (R00345, EC 4.1.1.31). Catalysed by phosphoenolpyruvate carboxylase: 101292407, 101300243, 101307132, 101309134.
2. Oxaloacetate <=> L-Aspartate. L-Aspartate + 2-Oxoglutarate <=> Oxaloacetate + L-Glutamate (R00355, EC 2.6.1.1). Catalysed by aspartate aminotransferase, cytoplasmic: 101309212, 101309790; aspartate aminotransferase, mitochondrial: 101311687.
3. L-Aspartate <=> Oxaloacetate. Reaction R00355 (101309212, 101309790, 101311687), as in step 2 of reaction sequence 6.
4. Oxaloacetate <=> (S)-Malate. Reaction R00342 (101301095, 101304255, 101292674, 101302203, 101303225, 101310653, 101312517), as in step 10 of reaction sequence 5.
5. (S)-Malate <=> Pyruvate. (S)-Malate + NAD+ <=> Pyruvate + CO2 + NADH + H+ (R00214, EC 1.1.1.39). Catalysed by malate dehydrogenase (decarboxylating): 101311315, 101311414.
6. Pyruvate <=> L-Alanine. L-Alanine + 2-Oxoglutarate <=> Pyruvate + L-Glutamate (R00258, EC 2.6.1.2). Catalysed by alanine transaminase: 101294194; glutamate--glyoxylate aminotransferase: 101304831.
7. L-Alanine <=> Pyruvate. Reaction R00258 (101294194, 101304831), as in step 6 of reaction sequence 6.
8. Pyruvate => Phosphoenolpyruvate. ATP + Pyruvate + Orthophosphate <=> AMP + Phosphoenolpyruvate + Diphosphate (R00206, EC 2.7.9.1). Catalysed by pyruvate, orthophosphate dikinase: 101310888.

Reaction sequence 7:
1. Acetyl-CoA + Oxaloacetate <=> Citrate. Reaction R00351 (101299699, 101306555), as in step 1 of reaction sequence 5.
2. Citrate => cis-Aconitate. Reaction R01325 (101291564, 101312476), as in step 2 of reaction sequence 5.
3. cis-Aconitate => Isocitrate. Reaction R01900 (101291564, 101312476), as in step 2 of reaction sequence 5.
4. Isocitrate => Glyoxylate. Isocitrate <=> Succinate + Glyoxylate (R00479, EC 4.1.3.1). Catalysed by isocitrate/methylisocitrate lyase: 101311703.
5. Acetyl-CoA + Glyoxylate <=> (S)-Malate. (S)-Malate + CoA <=> Acetyl-CoA + H2O + Glyoxylate (R00472, EC 2.3.3.9). Catalysed by malate synthase: 101303992.
6. (S)-Malate <=> Oxaloacetate. Reaction R00342 (101301095, 101304255, 101292674, 101302203, 101303225, 101310653, 101312517), as in step 10 of reaction sequence 5.

Reaction sequence 8:
1. Phosphoenolpyruvate => Oxaloacetate. Reaction R00345 (101292407, 101300243, 101307132, 101309134), as in step 1 of reaction sequence 6.
2. Oxaloacetate <=> (S)-Malate. (S)-Malate + NADP+ <=> Oxaloacetate + NADPH + H+ (R00343, EC 1.1.1.82). Catalysed by malate dehydrogenase (NADP+): 101299807.
3. (S)-Malate <=> Pyruvate + CO2. (S)-Malate + NADP+ <=> Pyruvate + CO2 + NADPH + H+ (R00216, EC 1.1.1.40). Catalysed by malate dehydrogenase (oxaloacetate-decarboxylating)(NADP+): 101294292, 101297400, 101305570.
4. Pyruvate => Phosphoenolpyruvate. Reaction R00206 (101310888), as in step 8 of reaction sequence 6.

Reaction sequence 9:
1. Glycine + Lipoylprotein <=> [Protein]-S8-aminomethyldihydrolipoyllysine + CO2 (R03425, EC 1.4.4.2). Catalysed by glycine cleavage system P protein (glycine dehydrogenase): 101308733.
2. [Protein]-S8-aminomethyldihydrolipoyllysine + Tetrahydrofolate <=> Dihydrolipoylprotein + 5,10-Methylenetetrahydrofolate + Ammonia (R04125, EC 2.1.2.10). Catalysed by glycine cleavage system T protein (aminomethyltransferase): 101297911.
3. Dihydrolipoylprotein => Lipoylprotein. Dihydrolipoylprotein + NAD+ <=> Lipoylprotein + NADH + H+ (R03815, EC 1.8.1.4). Catalysed by dihydrolipoyl dehydrogenase: 101293278, 101312911.
4. From the substrate of step 2: Glycine + Tetrahydrofolate => Ammonia + 5,10-Methylenetetrahydrofolate. Reaction R01221 (101308733, 101293278, 101312911, 101297911, 101311118, 101314442, 101314855), as in step 10 of reaction sequence 2.

Reaction sequence 10:
1. 3-Phospho-D-glycerate => 3-Phosphonooxypyruvate. 3-Phospho-D-glycerate + NAD+ <=> 3-Phosphonooxypyruvate + NADH + H+ (R01513, EC 1.1.1.95). Catalysed by D-3-phosphoglycerate dehydrogenase / 2-oxoglutarate reductase: 101310343, 101310914.
2. 3-Phosphonooxypyruvate => O-Phospho-L-serine. O-Phospho-L-serine + 2-Oxoglutarate <=> 3-Phosphonooxypyruvate + L-Glutamate (R04173, EC 2.6.1.52). Catalysed by phosphoserine aminotransferase: 101302583.
3. O-Phospho-L-serine => L-Serine. O-Phospho-L-serine + H2O <=> L-Serine + Orthophosphate (R00582, EC 3.1.3.3). Catalysed by phosphoserine phosphatase: 101312729.

Reaction sequence 11:
1. L-Serine => O-Acetyl-L-serine. L-Serine + Acetyl-CoA <=> O-Acetyl-L-serine + CoA (R00586, EC 2.3.1.30). Catalysed by serine O-acetyltransferase: 101292370, 101303156, 101314983.
2. O-Acetyl-L-serine + Hydrogen sulfide => L-Cysteine. O-Acetyl-L-serine + Hydrogen sulfide <=> L-Cysteine + Acetate (R00897, EC 2.5.1.47). Catalysed by cysteine synthase: 101290963, 101291252, 101291539, 101291839, 101295011, 101304383, 101314147; L-3-cyanoalanine synthase/ cysteine synthase: 101292050.

Reaction sequence 12 (genes listed for only part of it):
1. Propanoyl-CoA => Propenoyl-CoA. Propanoyl-CoA + Oxygen <=> Propenoyl-CoA + Hydrogen peroxide (R12356, EC 1.3.3.6). Catalysed by acyl-CoA oxidase: 101295713, 101302296, 101303139, 101307900.
2. Propenoyl-CoA => 3-Hydroxypropionyl-CoA. Reaction R03045. No gene is listed for this step.
3. 3-Hydroxypropionyl-CoA => 3-Hydroxypropanoate. 3-Hydroxypropanoate + CoA <=> 3-Hydroxypropionyl-CoA + H2O (R03158, EC 3.1.2.4). Catalysed by 3-hydroxyisobutyryl-CoA hydrolase: 101291960, 101295457, 101296418, 101298678, 101299428, 101302695, 101306086, 101308422, 101309493, 101310059, 101312365.
4. 3-Hydroxypropanoate => 3-Oxopropanoate. 3-Hydroxypropanoate + NAD+ <=> 3-Oxopropanoate + NADH + H+ (R01608, EC 1.1.1.59). Catalysed by 3-hydroxyisobutyrate/3-hydroxypropionate dehydrogenase: 101306412.
5. 3-Oxopropanoate => Acetyl-CoA. 3-Oxopropanoate + CoA + NAD+ <=> Acetyl-CoA + CO2 + NADH + H+ (R00705, EC 1.2.1.18, 1.2.1.27). Catalysed by malonate-semialdehyde dehydrogenase (acetylating) / methylmalonate-semialdehyde dehydrogenase: 101293266, 101294888, 101305026. Alternatively: 3-Oxopropanoate + CoA + NADP+ <=> Acetyl-CoA + CO2 + NADPH + H+ (R00706, EC 1.2.1.18). Catalysed by malonate-semialdehyde dehydrogenase (acetylating) / methylmalonate-semialdehyde dehydrogenase: 101293266, 101294888, 101305026.

Further reactions:
- Acetyl-CoA => Malonyl-CoA. ATP + Acetyl-CoA + HCO3- <=> ADP + Orthophosphate + Malonyl-CoA (R00742, EC 6.4.1.2). Catalysed by acetyl-CoA carboxylase, biotin carboxylase subunit: 101306237; acetyl-CoA carboxylase carboxyl transferase subunit alpha: 101299334, 101311297; acetyl-CoA carboxylase carboxyl transferase subunit beta: accD (10251528); acetyl-CoA carboxylase biotin carboxyl carrier protein: 101296789.
- Succinate semialdehyde <=> 4-Hydroxybutanoic acid. 4-Hydroxybutanoic acid + NADP+ <=> Succinate semialdehyde + H+ + NADPH (R09281, EC 1.1.1.-). Catalysed by glyoxylate/succinic semialdehyde reductase: 101294441, 101309364.
- Acetoacetyl-CoA <=> Acetyl-CoA. 2 Acetyl-CoA <=> CoA + Acetoacetyl-CoA (R00238, EC 2.3.1.9). Catalysed by acetyl-CoA C-acetyltransferase: 101302909, 101310430.
- Acetate => Acetyl-CoA. ATP + Acetate + CoA <=> AMP + Diphosphate + Acetyl-CoA (R00235, EC 6.2.1.1). Catalysed by acetyl-CoA synthetase: 101307610; acetate/butyrate---CoA ligase: 101314929.
- Formate + Tetrahydrofolate => 10-Formyltetrahydrofolate. Tetrahydrofolate + Formate + ATP <=> ADP + Orthophosphate + 10-Formyltetrahydrofolate (R00943, EC 6.3.4.3). Catalysed by formate--tetrahydrofolate ligase: 101291704.
- 5,10-Methylenetetrahydrofolate => 5-Methyltetrahydrofolate. 5-Methyltetrahydrofolate + NAD+ <=> 5,10-Methylenetetrahydrofolate + NADH + H+ (R07168, EC 1.5.1.54). Catalysed by methylenetetrahydrofolate reductase (NADH): 101292060, 101308604.
- Oxaloacetate => Phosphoenolpyruvate. ATP + Oxaloacetate <=> ADP + Phosphoenolpyruvate + CO2 (R00341, EC 4.1.1.49). Catalysed by phosphoenolpyruvate carboxykinase (ATP): 101296629, 101299905, 101302361, 101304515.
- D-Ribose 5-phosphate <=> 5-Phospho-alpha-D-ribose 1-diphosphate. ATP + D-Ribose 5-phosphate <=> AMP + 5-Phospho-alpha-D-ribose 1-diphosphate (R01049, EC 2.7.6.1). Catalysed by ribose-phosphate pyrophosphokinase: 101293304, 101298065.
- 2-Oxoglutarate <=> L-Glutamate. L-Glutamate + NADP+ + H2O <=> 2-Oxoglutarate + Ammonia + NADPH + H+ (R00248, EC 1.4.1.3). Catalysed by glutamate dehydrogenase (NAD(P)+): 101290812, 101311000, 101315278.
- Pyruvate => Acetyl-CoA. Pyruvate + CoA + NAD+ <=> Acetyl-CoA + CO2 + NADH + H+ (R00209, EC 1.2.1.104). Catalysed by pyruvate dehydrogenase E1 component subunit alpha: 101296227, 101298701; pyruvate dehydrogenase E1 component subunit beta: 101296170, 101298203; dihydrolipoyl dehydrogenase: 101293278, 101312911; pyruvate dehydrogenase E2 component (dihydrolipoyllysine-residue acetyltransferase): 101291684, 101303160, 101308461, 101314585.
- Butanoyl-CoA => Crotonoyl-CoA. Butanoyl-CoA + FAD <=> FADH2 + Crotonoyl-CoA (R01175, EC 1.3.3.6). Catalysed by acyl-CoA oxidase: 101295713, 101302296, 101303139, 101307900.
- (S)-3-Hydroxybutanoyl-CoA <=> Acetoacetyl-CoA. (S)-3-Hydroxybutanoyl-CoA + NADP+ <=> Acetoacetyl-CoA + NADPH + H+ (R01976, EC 1.1.1.157). Catalysed by 3-hydroxybutyryl-CoA dehydrogenase: 101304468.
- D-Glyceraldehyde 3-phosphate => 3-Phospho-D-glycerate. D-Glyceraldehyde 3-phosphate + NADP+ + H2O <=> 3-Phospho-D-glycerate + NADPH + H+ (R01058, EC 1.2.1.9). Catalysed by glyceraldehyde-3-phosphate dehydrogenase (NADP+): 101310052.
- 2-Oxoglutarate => Succinyl-CoA. 2-Oxoglutarate + CoA + NAD+ <=> Succinyl-CoA + CO2 + NADH + H+ (R08549, EC 1.2.1.105). Catalysed by 2-oxoglutarate dehydrogenase E1 component: 101299420, 101299709; dihydrolipoyl dehydrogenase: 101293278, 101312911; 2-oxoglutarate dehydrogenase E2 component (dihydrolipoamide succinyltransferase): 101295165, 101314639.
- alpha-D-Glucose 6-phosphate <=> beta-D-Fructose 6-phosphate (R02740, EC 5.3.1.9). Catalysed by glucose-6-phosphate isomerase: 101301360, 101314663.
- L-Serine => Ammonia + Pyruvate. L-Serine <=> Pyruvate + Ammonia (R00220, EC 4.3.1.19). Catalysed by threonine dehydratase: 101305964, 101314768.
- Formate => CO2. Formate + NAD+ <=> H+ + CO2 + NADH (R00519, EC 1.17.1.9). Catalysed by formate dehydrogenase: 101292916.
- D-Gluconic acid => 6-Phospho-D-gluconate. ATP + D-Gluconic acid <=> ADP + 6-Phospho-D-gluconate (R01737, EC 2.7.1.12). Catalysed by gluconokinase: 105353312.
- Formaldehyde => Formate. S-Formylglutathione + H2O <=> Formate + Glutathione (R00527, EC 3.1.2.12). Catalysed by S-formylglutathione hydrolase: 101306250.
- Formaldehyde => Formate. S-(Hydroxymethyl)glutathione + NAD+ <=> S-Formylglutathione + NADH + H+ (R06983, EC 1.1.1.284). Catalysed by S-(hydroxymethyl)glutathione dehydrogenase / alcohol dehydrogenase: 101296540, 101297401, 101299735, 101300020, 101306577, 101315284.
- Formamide => Formate + Ammonia. Formamide + H2O <=> Formate + Ammonia (R00524, EC 3.5.1.49). Catalysed by formamidase: 101307925.

This pathway is Carbon metabolism - Fragaria vesca (woodland strawberry).
KEGG pathway fve01200
Class: Pathway map

Carbon metabolism is the most basic aspect of life. This map presents an overall view of central carbon metabolism, where the number of carbons is shown for each compound denoted by a circle, excluding a cofactor (CoA, CoM, THF, or THMPT) that is replaced by an asterisk. The map contains carbon utilization pathways of glycolysis (map00010), pentose phosphate pathway (map00030), and citrate cycle (map00020), and six known carbon fixation pathways (map00710 and map00720) as well as some pathways of methane metabolism (map00680). The six carbon fixation pathways are: (1) reductive pentose phosphate cycle (Calvin cycle) in plants and cyanobacteria that perform oxygenic photosynthesis, (2) reductive citrate cycle in photosynthetic green sulfur bacteria and some chemolithoautotrophs, (3) 3-hydroxypropionate bi-cycle in photosynthetic green nonsulfur bacteria, two variants of 4-hydroxybutyrate pathways in Crenarchaeota called (4) hydroxypropionate-hydroxybutyrate cycle and (5) dicarboxylate-hydroxybutyrate cycle, and (6) reductive acetyl-CoA pathway in methanogenic bacteria.

Modules complete in this genome:
- Serine biosynthesis, glycerate-3P => serine (M00020)
- Cysteine biosynthesis, serine => cysteine (M00021)
- Citrate cycle, first carbon oxidation, oxaloacetate => 2-oxoglutarate (M00010)
- Citrate cycle, second carbon oxidation, 2-oxoglutarate => oxaloacetate (M00011)
- Glyoxylate cycle (M00012)
- Glycolysis, core module involving three-carbon compounds (M00002)
- Pentose phosphate pathway (Pentose phosphate cycle) (M00004)
- PRPP biosynthesis, ribose-5P => PRPP (M00005)
- Pentose phosphate pathway, oxidative phase, glucose-6P => ribulose-5P (M00006)
- Glycolysis (Embden-Meyerhof pathway), glucose => pyruvate (M00001)
- Pentose phosphate pathway, non-oxidative phase, fructose-6P => ribose-5P (M00007)
- Citrate cycle (TCA cycle, Krebs cycle) (M00009)
- C4-dicarboxylic acid cycle, phosphoenolpyruvate carboxykinase type (M00170)
- C4-dicarboxylic acid cycle, NAD - malic enzyme type (M00171)
- C4-dicarboxylic acid cycle, NADP - malic enzyme type (M00172)
- Glycine cleavage system (M00621)
- Photorespiration (M00532)
- CAM (Crassulacean acid metabolism), dark (M00168)
- Pyruvate oxidation, pyruvate => acetyl-CoA (M00307)
- Reductive pentose phosphate cycle (Calvin cycle) (M00165)
- CAM (Crassulacean acid metabolism), light (M00169)
